Pathway: Nitrotoluene degradation - Azospirillum sp. B510
KEGG pathway azl00633
Organism: Azospirillum sp. B510 (Prokaryotes > Bacteria > Alphaproteobacteria > Azospirillum)
Projected from a reference pathway through KEGG orthologs, so not all of it need apply to this organism.
Only part of this genome's gene assignments is listed here.
Class: Metabolism > Xenobiotics biodegradation and metabolism

Reactions:
Trinitrotoluene => 4-Hydroxylamino-2,6-dinitrotoluene. Trinitrotoluene + 2 NADPH + 2 H+ <=> 4-Hydroxylamino-2,6-dinitrotoluene + 2 NADP+ + H2O (R08014, EC 1.-.-.-). Catalysed by N-ethylmaleimide reductase: nemA (AZL_006590).
2,4-Diamino-6-nitrotoluene <=> 2,4-Diamino-6-hydroxylaminotoluene (R08034, EC 1.12.99.6). Catalysed by anaerobic carbon-monoxide dehydrogenase iron sulfur subunit: AZL_b04680; hydrogenase large subunit: AZL_c02000; hydrogenase small subunit: AZL_c01990; uptake hydrogenase small subunit: AZL_a10680; uptake hydrogenase large subunit: AZL_a10690, AZL_d02050.
Trinitrotoluene => 4-Hydroxylamino-2,6-dinitrotoluene. Trinitrotoluene + 2 NADH + 2 H+ <=> 4-Hydroxylamino-2,6-dinitrotoluene + 2 NAD+ + H2O (R08017, EC 1.-.-.-). Catalysed by N-ethylmaleimide reductase: nemA.
Trinitrotoluene => 2-Hydroxylamino-4,6-dinitrotoluene. Trinitrotoluene + 2 NADH + 2 H+ <=> 2-Hydroxylamino-4,6-dinitrotoluene + 2 NAD+ + H2O (R08042, EC 1.-.-.-). Catalysed by N-ethylmaleimide reductase: nemA.
